One subsystem of 23973 (SBRG/Pseudomonas_putida_GEMs), a genome-scale metabolic model of an organism or community that the file does not name: 5 reactions and 1 gene.
The model file names no subsystems; reactions are grouped by the subsystem or pathway that their identifiers have in BiGG, VMH, KEGG or MetaCyc, so a group may be only a fragment of its pathway.

reaction | equation | compartment | EC | gene rule | PMID
baeyer-villiger monooxygenase | H+ + 2 Nonanone + NADPH + O2 -> H2O + Heptyl acetate + NADP+ | cytosol | - | PP_2805 | -
baeyer-villiger monooxygenase | 2 Decanone + H+ + NADPH + O2 -> H2O + NADP+ + Octyl acetate | cytosol | - | PP_2805 | -
baeyer-villiger monooxygenase | 3 Decanone + H+ + NADPH + O2 -> 0.5 Ethyl octanoate + H2O + 0.5 Heptyl propionate + NADP+ | cytosol | - | PP_2805 | -
baeyer-villiger monooxygenase | 4 Decanone + H+ + NADPH + O2 -> H2O + Hexyl butirate + NADP+ | cytosol | - | PP_2805 | -
baeyer-villiger monooxygenase | H+ + NADPH + O2 + 2 Undecanone -> H2O + 0.22 Methyl decanoate + NADP+ + 0.78 Nonyl acetate | cytosol | - | PP_2805 | -

Subsystem: Aliphatic open-chain ketones metabolism